A KEGG organism pathway
Organism: Nocardia farcinica NCTC11134 (Prokaryotes > Bacteria > Actinomycetota > Nocardia)
Projected from a reference pathway through KEGG orthologs, so not all of it need apply to this organism.
Only part of this genome's gene assignments is listed here.

## Reactions
  UDP-N-acetyl-alpha-D-glucosamine => UDP-N-acetyl-3-(1-carboxyvinyl)-D-glucosamine. Phosphoenolpyruvate + UDP-N-acetyl-alpha-D-glucosamine <=> UDP-N-acetyl-3-(1-carboxyvinyl)-D-glucosamine + Orthophosphate (R00660, EC 2.5.1.7). Catalysed by UDP-N-acetylglucosamine 1-carboxyvinyltransferase: murA (ERS450000_03042).
  UDP-N-acetyl-3-(1-carboxyvinyl)-D-glucosamine => UDP-N-acetylmuramate. UDP-N-acetylmuramate + NAD+ <=> UDP-N-acetyl-3-(1-carboxyvinyl)-D-glucosamine + NADH + H+ (R03191, EC 1.3.1.98). Catalysed by UDP-N-acetylmuramate dehydrogenase: murB (ERS450000_04686).
  UDP-N-acetylmuramate => UDP-N-acetylmuramoyl-L-alanine. ATP + UDP-N-acetylmuramate + L-Alanine <=> ADP + Orthophosphate + UDP-N-acetylmuramoyl-L-alanine (R03193, EC 6.3.2.8). Catalysed by UDP-N-acetylmuramate--alanine ligase: murC (ERS450000_02346).
  UDP-N-acetylmuramoyl-L-alanine => UDP-N-acetylmuramoyl-L-alanyl-D-glutamate. ATP + UDP-N-acetylmuramoyl-L-alanine + D-Glutamate <=> ADP + Orthophosphate + UDP-N-acetylmuramoyl-L-alanyl-D-glutamate (R02783, EC 6.3.2.9). Catalysed by UDP-N-acetylmuramoylalanine--D-glutamate ligase: murD (ERS450000_02349).
  UDP-N-acetylmuramoyl-L-alanyl-gamma-D-glutamyl-L-lysine + D-Alanyl-D-alanine => UDPMurNAc(oyl-L-Ala-D-gamma-Glu-L-Lys-D-Ala-D-Ala). ATP + UDP-N-acetylmuramoyl-L-alanyl-gamma-D-glutamyl-L-lysine + D-Alanyl-D-alanine <=> ADP + Orthophosphate + UDPMurNAc(oyl-L-Ala-D-gamma-Glu-L-Lys-D-Ala-D-Ala) (R04573, EC 6.3.2.10). Catalysed by UDP-N-acetylmuramoyl-tripeptide--D-alanyl-D-alanine ligase: murF (ERS450000_02351).
  UDPMurNAc(oyl-L-Ala-D-gamma-Glu-L-Lys-D-Ala-D-Ala) + di-trans,poly-cis-Undecaprenyl phosphate => MurAc(oyl-L-Ala-D-gamma-Glu-L-Lys-D-Ala-D-Ala)-diphospho-undecaprenol. UDPMurNAc(oyl-L-Ala-D-gamma-Glu-L-Lys-D-Ala-D-Ala) + di-trans,poly-cis-Undecaprenyl phosphate <=> UMP + MurAc(oyl-L-Ala-D-gamma-Glu-L-Lys-D-Ala-D-Ala)-diphospho-undecaprenol (R05629, EC 2.7.8.13). Catalysed by phospho-N-acetylmuramoyl-pentapeptide-transferase: mraY (ERS450000_02350).
  MurAc(oyl-L-Ala-D-gamma-Glu-L-Lys-D-Ala-D-Ala)-diphospho-undecaprenol => Undecaprenyl-diphospho-N-acetylmuramoyl-(N-acetylglucosamine)-L-alanyl-gamma-D-glutamyl-L-lysyl-D-alanyl-D-alanine. MurAc(oyl-L-Ala-D-gamma-Glu-L-Lys-D-Ala-D-Ala)-diphospho-undecaprenol + UDP-N-acetyl-alpha-D-glucosamine <=> Undecaprenyl-diphospho-N-acetylmuramoyl-(N-acetylglucosamine)-L-alanyl-gamma-D-glutamyl-L-lysyl-D-alanyl-D-alanine + UDP (R05662, EC 2.4.1.227). Catalysed by UDP-N-acetylglucosamine--N-acetylmuramyl-(pentapeptide) pyrophosphoryl-undecaprenol N-acetylglucosamine transferase: murG (ERS450000_02347).
  Undecaprenyl-diphospho-N-acetylmuramoyl-(N-acetylglucosamine)-L-alanyl-gamma-D-glutamyl-L-lysyl-D-alanyl-D-alanine => Undecaprenyl-diphospho-N-acetylmuramoyl-(N-acetylglucosamine)-L-alanyl-D-isoglutaminyl-L-lysyl-D-alanyl-D-alanine. ATP + Undecaprenyl-diphospho-N-acetylmuramoyl-(N-acetylglucosamine)-L-alanyl-gamma-D-glutamyl-L-lysyl-D-alanyl-D-alanine + Ammonia <=> ADP + Orthophosphate + Undecaprenyl-diphospho-N-acetylmuramoyl-(N-acetylglucosamine)-L-alanyl-D-isoglutaminyl-L-lysyl-D-alanyl-D-alanine (R05030, EC 6.3.5.13). Catalysed by lipid II isoglutaminyl synthase (glutamine-hydrolysing): ERS450000_03943; lipid II isoglutaminyl synthase (glutamine-hydrolysing): ERS450000_03942.
  UDP-N-acetylmuramoyl-L-alanyl-D-glutamate => UDP-N-acetylmuramoyl-L-alanyl-gamma-D-glutamyl-meso-2,6-diaminopimelate. ATP + UDP-N-acetylmuramoyl-L-alanyl-D-glutamate + meso-2,6-Diaminoheptanedioate <=> ADP + Orthophosphate + UDP-N-acetylmuramoyl-L-alanyl-gamma-D-glutamyl-meso-2,6-diaminopimelate (R02788, EC 6.3.2.13). Catalysed by UDP-N-acetylmuramoyl-L-alanyl-D-glutamate--2,6-diaminopimelate ligase: murE (ERS450000_02352).
  UDP-N-acetylmuramoyl-L-alanyl-gamma-D-glutamyl-meso-2,6-diaminopimelate + D-Alanyl-D-alanine => UDP-N-acetylmuramoyl-L-alanyl-D-glutamyl-6-carboxy-L-lysyl-D-alanyl-D-alanine. ATP + UDP-N-acetylmuramoyl-L-alanyl-gamma-D-glutamyl-meso-2,6-diaminopimelate + D-Alanyl-D-alanine <=> ADP + Orthophosphate + UDP-N-acetylmuramoyl-L-alanyl-D-glutamyl-6-carboxy-L-lysyl-D-alanyl-D-alanine (R04617, EC 6.3.2.10). Catalysed by UDP-N-acetylmuramoyl-tripeptide--D-alanyl-D-alanine ligase: murF.
  UDP-N-acetylmuramoyl-L-alanyl-D-glutamyl-6-carboxy-L-lysyl-D-alanyl-D-alanine + di-trans,poly-cis-Undecaprenyl phosphate => Undecaprenyl-diphospho-N-acetylmuramoyl-L-alanyl-D-glutamyl-meso-2,6-diaminopimeloyl-D-alanyl-D-alanine. UDP-N-acetylmuramoyl-L-alanyl-D-glutamyl-6-carboxy-L-lysyl-D-alanyl-D-alanine + di-trans,poly-cis-Undecaprenyl phosphate <=> UMP + Undecaprenyl-diphospho-N-acetylmuramoyl-L-alanyl-D-glutamyl-meso-2,6-diaminopimeloyl-D-alanyl-D-alanine (R05630, EC 2.7.8.13). Catalysed by phospho-N-acetylmuramoyl-pentapeptide-transferase: mraY.
  Undecaprenyl-diphospho-N-acetylmuramoyl-L-alanyl-D-glutamyl-meso-2,6-diaminopimeloyl-D-alanyl-D-alanine => Undecaprenyl-diphospho-N-acetylmuramoyl-(N-acetylglucosamine)-L-alanyl-D-glutamyl-meso-2,6-diaminopimeloyl-D-alanyl-D-alanine. Undecaprenyl-diphospho-N-acetylmuramoyl-L-alanyl-D-glutamyl-meso-2,6-diaminopimeloyl-D-alanyl-D-alanine + UDP-N-acetyl-alpha-D-glucosamine <=> Undecaprenyl-diphospho-N-acetylmuramoyl-(N-acetylglucosamine)-L-alanyl-D-glutamyl-meso-2,6-diaminopimeloyl-D-alanyl-D-alanine + UDP (R05032, EC 2.4.1.227). Catalysed by UDP-N-acetylglucosamine--N-acetylmuramyl-(pentapeptide) pyrophosphoryl-undecaprenol N-acetylglucosamine transferase: murG.
  UDP-N-acetyl-3-(1-carboxyvinyl)-D-glucosamine => UDP-N-acetylmuramate. UDP-N-acetylmuramate + NADP+ <=> UDP-N-acetyl-3-(1-carboxyvinyl)-D-glucosamine + NADPH + H+ (R03192, EC 1.3.1.98). Catalysed by UDP-N-acetylmuramate dehydrogenase: murB.
  D-Alanine <=> D-Alanyl-D-alanine. ATP + 2 D-Alanine <=> ADP + Orthophosphate + D-Alanyl-D-alanine (R01150, EC 6.3.2.4). Catalysed by D-alanine-D-alanine ligase: ddl (ERS450000_05710).
  trans,trans-Farnesyl diphosphate => di-trans,poly-cis-Undecaprenyl diphosphate. trans,trans-Farnesyl diphosphate + 8 Isopentenyl diphosphate <=> di-trans,poly-cis-Undecaprenyl diphosphate + 8 Diphosphate (R06447, EC 2.5.1.31). Catalysed by undecaprenyl diphosphate synthase: uppS (ERS450000_02666).
  di-trans,poly-cis-Undecaprenyl diphosphate => di-trans,poly-cis-Undecaprenyl phosphate. di-trans,poly-cis-Undecaprenyl diphosphate + H2O <=> di-trans,poly-cis-Undecaprenyl phosphate + Orthophosphate (R05627, EC 3.6.1.27). Catalysed by undecaprenyl-diphosphatase: uppP (ERS450000_01164).

## Other genes on the map
  penA (ERS450000_02353): Penicillin-binding protein 2 [K03587; EC 3.4.16.4]
  ftsW_1 (ERS450000_02348): Cell division protein FtsW [K03588; EC 2.4.99.28]
  ftsW_2 (ERS450000_04161): Cell division protein FtsW [K03588; EC 2.4.99.28]
  pbpA_2 (ERS450000_04162): penicillin-binding protein A [K05364]
  dacB (ERS450000_03178): D-alanyl-D-alanine carboxypeptidase dacB precursor [K07258; EC 3.4.16.4]
  dac (ERS450000_03850): D-alanyl-D-alanine carboxypeptidase precursor [K07259; EC 3.4.16.4, 3.4.21.-]
  ERS450000_00870: D-alanyl-D-alanine carboxypeptidase [K07260; EC 3.4.17.14]

Name of this pathway: Peptidoglycan biosynthesis - Nocardia farcinica NCTC11134
KEGG pathway nfr00550
Class: Metabolism > Glycan biosynthesis and metabolism

Peptidoglycan is a macromolecule made of long aminosugar strands cross-linked by short peptides. It forms the cell wall in bacteria surrounding the cytoplasmic membrane. The glycan strands are typically comprised of repeating N-acetylglucosamine (GlcNAc) and N-acetylmuramic acid (MurNAc) disaccharides. Each MurNAc is linked to a peptide of three to five amino acid residues. Disaccharide subunits are first assembled on the cytoplasmic side of the bacterial membrane on a polyisoprenoid anchor (lipid I and II). Polymerization of disaccharide subunits by transglycosylases and cross-linking of glycan strands by transpeptidases occur on the other side of the membrane. Bacterial cell wall biosynthesis inhibitors form a major class of antibiotics.
